cobra_roundp3_ymodel (molecular-systems-biology/combined_thermo_13cmfa), a genome-scale metabolic model of an organism or community that the file does not name: subsystems with one or two reactions
The model file names no subsystems; reactions are grouped by the subsystem or pathway that their identifiers have in BiGG, VMH, KEGG or MetaCyc, so a group may be only a fragment of its pathway.

Galactose metabolism
1. GALU
   D-Glucose 1-phosphate + UTP C9H11N2O15P3 + 0.611 H+ <-> UDPglucose + Diphosphate  (cytosol)

TCA cycle
1. Pyruvate carboxylase, EC 6.4.1.1
   ATP C10H12N5O13P3 + Bicarbonate + Pyruvate <-> ADP C10H12N5O10P2 + Oxaloacetate + Phosphate + 0.74 H+  (cytosol)

Cysteine Metabolism
1. 3',5'-bisphosphate nucleotidase, EC 3.1.3.7, 3.1.3.97
   H2O + Adenosine 3',5'-bisphosphate + 0.166 H+ <-> AMP C10H12N5O7P + Phosphate  (cytosol)
2. Sulfite reductase (NADPH2), EC 1.8.1.2
   3 H2O + Hydrogen sulfide + 3 NADP+ <-> 3 NADPH + Sulfite + 3.695 H+  (cytosol)

Glycerophospholipid metabolism
1. Glycerol-3-phosphate dehydrogenase (NAD), EC 1.1.1.8, 1.1.1.94
   Dihydroxyacetone phosphate + NADH + H+ <-> Glycerol 3-phosphate + NAD+  (cytosol)

Glycine, serine, alanine, and threonine metabolism
1. GHMT2
   ser-L + 5,6,7,8-Tetrahydrofolate <-> Glycine + H2O + 5,10-Methylenetetrahydrofolate  (cytosol)

Methane metabolism
1. Formate dehydrogenase, EC 1.2.1.2
   Formate + H2O + NAD+ <-> Bicarbonate + NADH + H+  (cytosol)

Nucleotide Salvage Pathway
1. Adenylate kinase, EC 2.7.4.3
   AMP C10H12N5O7P + ATP C10H12N5O13P3 + 0.331 H+ <-> 2 ADP C10H12N5O10P2  (cytosol)
2. Nucleoside-diphosphate kinase (ATP:UDP), EC 2.7.4.6
   UDP C9H11N2O12P2 + ATP C10H12N5O13P3 <-> UTP C9H11N2O15P3 + ADP C10H12N5O10P2 + 0.019 H+  (cytosol)

Purine metabolism
1. Adenylate kinase  mitochondrial, EC 2.7.4.3
   AMP C10H12N5O7P + ATP C10H12N5O13P3 + 0.22 H+ <-> 2 ADP C10H12N5O10P2  (mitochondrion)

Oxidative Phosphorylation
1. Inorganic diphosphatase, EC 3.6.1.1
   H2O + Diphosphate <-> 2 Phosphate + 0.267 H+  (mitochondrion)
2. ATP synthase  mitochondrial, EC 3.6.3.14
   3 ADP C10H12N5O10P2 [mitochondrion] + 3 Phosphate [mitochondrion] + 10 H+ [cytosol] + 10 charge [cytosol] <-> 3 ATP C10H12N5O13P3 [mitochondrion] + 3 H2O [mitochondrion] + 7.33 H+ [mitochondrion] + 10 charge [mitochondrion]

Lysine metabolism
1. 2 aminoadipate transaminase, EC 2.6.1.39
   aka + glu-L <-> 2-Oxoglutarate + L 2 Aminoadipate C6H10NO4  (cytosol)

Transport, extracellular
1. Proton diffusion
   H+ [extracellular space] + charge [extracellular space] <-> H+ [cytosol] + charge [cytosol]
2. O2 transport  diffusion
   O2 [extracellular space] <-> O2 [cytosol]

Transport, Mitochondrial
1. Uncoupling protein
   H+ [cytosol] + charge [cytosol] <-> H+ [mitochondrion] + charge [mitochondrion]